De Novo Triacylglycerol Biosynthesis TG(a-25:0/i-14:0/10:0) (SMP0039316, PW040220)

Organism: Homo sapiens
Category: Metabolic

Summary:
A triglyceride (TG, triacylglycerol, TAG, or triacylglyceride) is an ester derived from glycerol and three fatty acids. Triglycerides are the main constituents of body fat in humans and other animals, as well as vegetable fat. They are also present in the blood to enable the bidirectional transference of adipose fat and blood glucose from the liver, and are a major component of human skin oils. (Wikipedia) De novo biosynthesis of triglycerides is also known as the phosphatidic acid pathway, and it is mainly associated with the liver and adipose tissue. All membrane-localized enzymes are coloured dark green in the image. First, dihydroxyacetone phosphate (or glycerone phosphate) from glycolysis is used by the cytosolic enzyme glycerol-3-phosphate dehydrogenase [NAD(+)] to synthesize sn-glycerol 3-phosphate. Second, the mitochondrial outer membrane enzyme glycerol-3-phosphate acyltransferase esterifies an acyl-group to the sn-1 position of sn-glycerol 3-phosphate to form 1-acyl-sn-glycerol 3-phosphate (lysophosphatidic acid or LPA). The next three steps are localized to the endoplasmic reticulum membrane. The enzyme 1-acyl-sn-glycerol-3-phosphate acyltransferase converts LPA into phosphatidic acid (1,2-diacyl-sn-glycerol 3-phosphate) by esterifying an acyl-group to the sn-2 position of the glycerol backbone. Next, magnesium-dependent phosphatidate phosphatase catalyzes the conversion of phosphatidic acid into diacylglycerol. Last, the enzyme diacylglycerol O-acyltransferase synthesizes triacylglycerol from diacylglycerol and a fatty acyl-CoA.

Proteins:
Glycerol-3-phosphate acyltransferase 1, mitochondrial (GPAM, Q9HCL2); Glycerol-3-phosphate dehydrogenase [NAD(+)], cytoplasmic (GPD1, P21695); 1-acyl-sn-glycerol-3-phosphate acyltransferase alpha (AGPAT1, Q99943); Diacylglycerol O-acyltransferase 1 (DGAT1, O75907); Phosphatidate phosphatase LPIN1 (LPIN1, Q14693)

Metabolites:
Anteisopentacosanoyl-CoA; Coenzyme A; DG(a-25:0/i-14:0/0:0); Decanoyl-CoA; Dihydroxyacetone phosphate; Glycerol 3-phosphate; Hydrogen Ion; Isotetradecanoyl-CoA; LPA(a-25:0/0:0); NAD; NADH; PA(a-25:0/i-14:0); Phosphate; TG(a-25:0/i-14:0/10:0); Water

Steps:
1. NADH + Dihydroxyacetone phosphate + Hydrogen Ion => NAD + Glycerol 3-phosphate; catalyst: Glycerol-3-phosphate dehydrogenase [NAD(+)], cytoplasmic (GPD1)
2. Anteisopentacosanoyl-CoA + Glycerol 3-phosphate => Coenzyme A + LPA(a-25:0/0:0); catalyst: Glycerol-3-phosphate acyltransferase 1, mitochondrial (GPAM)
3. LPA(a-25:0/0:0) + Isotetradecanoyl-CoA => Coenzyme A + PA(a-25:0/i-14:0); catalyst: 1-acyl-sn-glycerol-3-phosphate acyltransferase alpha (AGPAT1)
4. Water + PA(a-25:0/i-14:0) => DG(a-25:0/i-14:0/0:0) + Phosphate; catalyst: Phosphatidate phosphatase LPIN1 (LPIN1)
5. DG(a-25:0/i-14:0/0:0) + Decanoyl-CoA => Coenzyme A + TG(a-25:0/i-14:0/10:0); catalyst: Diacylglycerol O-acyltransferase 1 (DGAT1)

Linked pathways:
Glycolysis via Dihydroxyacetone phosphate

References:
PMID 18238778, PMID 21873652, PMID 16214399, PMID 8944226, PMID 24549054, PMID 7772607, PMID 14702039, PMID 17974005